Path2Models BMID000000142218: Terpenoid backbone biosynthesis
Organism: Streptococcus pneumoniae SPN994038
12 reactions and 9 genes.
The model assigns no subsystems; reactions are grouped by the KEGG pathway of their KEGG reaction, so a group may be only a fragment of its pathway. Arrows are two-way because the pipeline did not curate directions.

reaction | equation | compartment | EC | gene rule | PMID
MNXR2982_i: acetyl-CoA:acetoacetyl-CoA C-acetyltransferase (thioester-hydrolysing, carboxymethyl-forming) | H(+) + CoA + (3S)-3-hydroxy-3-methylglutaryl-CoA(5-) <-> acetoacetyl-CoA(4-) + H2O + acetyl-CoA(4-) | intracellular | 2.3.3.10, 4.1.3.5 | SPN994038_15050 | -
MNXR14942_i: (R)-Mevalonate:NAD+ oxidoreductase (CoA-acetylating) | 2 H(+) + 2 NADH(2-) + (3S)-3-hydroxy-3-methylglutaryl-CoA(5-) <-> CoA + (R)-mevalonate + 2 NAD(+) | intracellular | 1.1.1.88 | SPN994038_15040 | -
MNXR3507_i: ATP:(R)-mevalonate 5-phosphotransferase | H(+) + (R)-5-phosphonatomevalonate(3-) + ADP <-> ATP + (R)-mevalonate | intracellular | 2.7.1.36 | SPN994038_03720 | -
MNXR2981_i: (R)-Mevalonate:NADP+ oxidoreductase (CoA acylating) | 2 H(+) + (3S)-3-hydroxy-3-methylglutaryl-CoA(5-) + 2 NADPH <-> CoA + (R)-mevalonate + 2 NADP(+) | intracellular | 1.1.1.34 | SPN994038_15040 | -
MNXR55657_i: Isopentenyl-diphosphate delta3-delta2-isomerase | Dimethylallyl diphosphate <-> Isopentenyl diphosphate | intracellular | 5.3.3.2 | SPN994038_03750 | -
MNXR55296_i: ATP:(R)-5-diphosphomevalonate carboxy-lyase (adding ATP; isopentenyl-diphosphate-forming) | H(+) + CO(2) + ADP + Isopentenyl diphosphate + phosphate <-> ATP + (R)-Mevalonate-5-diphosphate | intracellular | 4.1.1.33 | SPN994038_03730 | -
MNXR55839_i: ATP:(R)-5-phosphomevalonate phosphotransferase | (R)-Mevalonate-5-diphosphate + ADP <-> H(+) + ATP + (R)-5-phosphonatomevalonate(3-) | intracellular | 2.7.4.2 | SPN994038_03740 | -
MNXR55238_i: GPPSYN-RXN | Dimethylallyl diphosphate + Isopentenyl diphosphate <-> Geranyl diphosphate + diphosphate(3-) | intracellular | 2.5.1.1, 2.5.1.10, 2.5.1.29 | SPN994038_10690 | -
MNXR55607_i: Geranyl-diphosphate:isopentenyl-diphosphate geranyltrans-transferase | Geranyl diphosphate + Isopentenyl diphosphate <-> diphosphate(3-) + Farnesyl diphosphate | intracellular | 2.5.1.1, 2.5.1.10, 2.5.1.29 | SPN994038_10690 | -
MNXR55990_i: (2E,6E)-farnesyl-diphosphate:isopentenyl-diphosphate cistransferase (adding 8 isopentenyl units) | Farnesyl diphosphate + 8 Isopentenyl diphosphate <-> 8 diphosphate(3-) + Undecaprenyl diphosphate | intracellular | 2.5.1.31 | SPN994038_02750 | -
MNXR3483_i: CTP: 2-C-Methyl-D-erythritol 4-phosphate cytidylyltransferase | H(+) + diphosphate(3-) + 4-CDP-2-C-methyl-D-erythritol(2-) <-> H(+) + 2-C-methyl-D-erythritol 4-phosphate(2-) + CTP(3-) | intracellular | 2.7.7.60 | SPN994038_11250 | -
MNXR55435_i: trans,trans-Farnesyl-diphosphate:isopentenyl-diphosphate farnesyltranstransferase | Farnesyl diphosphate + Isopentenyl diphosphate <-> diphosphate(3-) + Geranylgeranyl diphosphate | intracellular | 2.5.1.29 | SPN994038_10690 | -

Genes: SPN994038_15050, SPN994038_11250, SPN994038_03720, SPN994038_15040, SPN994038_03750, SPN994038_03730, SPN994038_03740, SPN994038_10690, SPN994038_02750